Generated by homology with MetaCyc database (JunGeng/Microbiota-D3): L-tryptophan biosynthesis
Organism: Phocaeicola plebeius DSM 17135
6 reactions and 7 genes.

reaction | equation | compartment | EC | gene rule | PMID
anthranilate synthase | chorismate + L-glutamine <-> anthranilate + L-glutamate + H+ + pyruvate | system | 4.1.3.27 | trpD [WP_007563698.1] or BACPLE_RS15580 [WP_007563702.1] | -
anthranilate phosphoribosyl transferase;anthranilate phosphoribosyltransferase | N-(5-phosphoribosyl)-anthranilate + diphosphate <-> anthranilate + 5-phospho-alpha-D-ribose 1-diphosphate | system | 2.4.2.18 | trpD [WP_007563698.1] | -
phosphoribosylanthranilate isomerase | N-(5-phosphoribosyl)-anthranilate -> 1-(o-carboxyphenylamino)-1'-deoxyribulose 5'-phosphate | system | 5.3.1.24 | BACPLE_RS15560 [WP_007563694.1] | -
indole-3-glycerol phosphate synthase | 1-(o-carboxyphenylamino)-1'-deoxyribulose 5'-phosphate + H+ -> CO2 + (1S,2R)-1-C-(indol-3-yl)glycerol 3-phosphate + H2O | system | 4.1.1.48 | trpC [WP_007563696.1] | -
Indole-3-glycerol phosphate lyase;;indoleglycerol phosphate aldolase;indole-3-glycerol phosphate lyase | (1S,2R)-1-C-(indol-3-yl)glycerol 3-phosphate <-> D-glyceraldehyde 3-phosphate + indole | system | 4.1.2.8 | trpA [WP_007563692.1] | -
tryptophan synthase;tryptophan synthase beta subunit dimer | indole + L-serine -> L-tryptophan + H2O | system | 4.2.1.122 | BACPLE_RS12180 [WP_007562347.1] or trpB [WP_007563704.1] | -